Lipopolysaccharide Biosynthesis / Recycling in Bacteroides stercoris ATCC 43183
Subsystem of Bacteroides stercoris ATCC 43183 (cgj-tang/MAMBO_MCMC_run), a genome-scale metabolic model of Bacteroides stercoris ATCC 43183. It holds 27 reactions and 11 genes.
The model file names no subsystems; reactions are grouped by the subsystem or pathway that their identifiers have in BiGG, VMH, KEGG or MetaCyc, so a group may be only a fragment of its pathway.

1. Endotoxin Synthesis (lauroyl transferase), EC 2.3.1.-
   Dodecanoyl-ACP (n-C12:0ACP) + KDO(2)-lipid IV(A) → acyl carrier protein + KDO(2)-lipid IV(A) with laurate  (cytosol)
   Genes: 0000000.0.peg.2859

2. UDP-N-acetylglucosamine acyltransferase, EC 2.3.1.129
   (R)-3-Hydroxytetradecanoyl-[acyl-carrier protein] + UDP-N-acetyl-alpha-D-glucosamine(2-) ⇌ acyl carrier protein + UDP-3-O-(3-hydroxytetradecanoyl)-N-acetylglucosamine  (cytosol)
   Genes: 0000000.0.peg.2152 or 0000000.0.peg.3199

3. UDP-3-O-acetylglucosamine deacetylase, EC 3.5.1.108
   H2O + UDP-3-O-(3-hydroxytetradecanoyl)-N-acetylglucosamine → acetate + UDP-3-O-(3-hydroxytetradecanoyl)-D-glucosamine  (cytosol)

4. UDP-3-O-(3-hydroxymyristoyl)glucosamine acyltransferase, EC 2.3.1.191
   (R)-3-Hydroxytetradecanoyl-[acyl-carrier protein] + UDP-3-O-(3-hydroxytetradecanoyl)-D-glucosamine → acyl carrier protein + H+ + UDP-2,3-bis(3-hydroxytetradecanoyl)glucosamine  (cytosol)
   Genes: 0000000.0.peg.3197

5. Lipid A disaccaride synthase, EC 2.4.1.182
   2,3-Bis(3-hydroxytetradecanoyl)-beta-D-glucosaminyl 1-phosphate + UDP-2,3-bis(3-hydroxytetradecanoyl)glucosamine → H+ + Lipid A Disaccharide + UDP  (cytosol)
   Genes: 0000000.0.peg.2964

6. Tetraacyldisaccharide 4kinase, EC 2.7.1.130
   ATP + Lipid A Disaccharide → ADP + H+ + 2,3,23-Tetrakis(beta-hydroxymyristoyl)-D-glucosaminyl-1,6-beta-D-glucosamine 1,4-bisphosphate  (cytosol)
   Genes: 0000000.0.peg.2568

7. 3-deoxy-D-manno-octulosonic acid transferase, EC 2.4.99.12
   CMP-3-deoxy-D-manno-octulosonate + 2,3,23-Tetrakis(beta-hydroxymyristoyl)-D-glucosaminyl-1,6-beta-D-glucosamine 1,4-bisphosphate → CMP + H+ + KDO-lipid IV(A)  (cytosol)
   Genes: 0000000.0.peg.2449

8. UDP-sugar hydrolase, EC 3.6.1.45
   H2O + UDP-2,3-bis(3-hydroxytetradecanoyl)glucosamine → 2 H+ + 2,3-Bis(3-hydroxytetradecanoyl)-beta-D-glucosaminyl 1-phosphate + UMP  (cytosol)
   Genes: 0000000.0.peg.2346

9. Endotoxin Synthesis (myristoyl transferase), EC 2.3.1.-
   KDO(2)-lipid IV(A) with laurate + Myristoyl-ACP (n-C14:0ACP) → acyl carrier protein + KDO(2)-lipid (A)  (cytosol)

10. heptosyltransferase I (LPS core synthesis), EC 2.4.1.-
   ADP-L-glycero-D-manno-heptose + KDO(2)-lipid (A) → ADP + H+ + heptosyl-kdo2-lipidA  (cytosol)

11. heptosyltransferase II (LPS core synthesis), EC 2.4.1.-
   ADP-L-glycero-D-manno-heptose + heptosyl-kdo2-lipidA → ADP + H+ + heptosyl-heptosyl-kdo2-lipidA  (cytosol)

12. LPS heptose kinase I (LPS core synthesis), EC 2.7.1.166
   ATP + heptosyl-heptosyl-kdo2-lipidA → ADP + H+ + phospho-heptosyl-heptosyl-kdo2-lipidA  (cytosol)

13. heptosyltransferase III (LPS core synthesis), EC 2.4.1.-
   ADP-L-glycero-D-manno-heptose + phospho-heptosyl-heptosyl-kdo2-lipidA → ADP + H+ + heptosyl-phospho-heptosyl-heptosyl-kdo2-lipidA  (cytosol)

14. LPS heptose kinase II (LPS core synthesis), EC 2.7.1.167
   ATP + heptosyl-phospho-heptosyl-heptosyl-kdo2-lipidA → ADP + H+ + phospho-heptosyl-phospho-heptosyl-heptosyl-kdo2-lipidA  (cytosol)

15. 3-deoxy-D-manno-octulosonic acid transferase III (LPS core biosynthesis), EC 2.4.99.12
   CMP-3-deoxy-D-manno-octulosonate + phospho-heptosyl-phospho-heptosyl-heptosyl-kdo2-lipidA → CMP + H+ + kdo-phospho-heptosyl-phospho-heptosyl-heptosyl-kdo2-lipidA  (cytosol)

16. rhamnosyltransferase I (LPS core biosynthesis), EC 2.4.1.-
   dTDP-L-rhamnose + kdo-phospho-heptosyl-phospho-heptosyl-heptosyl-kdo2-lipidA → dTDP + H+ + inner core oligosaccharide lipid A (E coli)  (cytosol)

17. glucosyltransferase I (LPS core synthesis), EC 2.4.1.-
   inner core oligosaccharide lipid A (E coli) + UDPglucose → glucosyl-inner core oligosaccharide lipid A + H+ + UDP  (cytosol)

18. galactosyltransferase I (LPS core synthesis), EC 2.4.1.-
   glucosyl-inner core oligosaccharide lipid A + UDPglucose → galactosyl-glucosyl-inner core oligosaccharide lipid A + H+ + UDP  (cytosol)

19. glucosyltransferase II (LPS core synthesis), EC 2.4.1.-
   galactosyl-glucosyl-inner core oligosaccharide lipid A + UDPglucose → glucosyl-galactosyl-glucosyl-inner core oligosaccharide lipid A + H+ + UDP  (cytosol)

20. glucosyltransferase III (LPS core synthesis), EC 2.4.1.-
   glucosyl-galactosyl-glucosyl-inner core oligosaccharide lipid A + UDPglucose → glucosyl-glucosyl-galactosyl-glucosyl-inner core oligosaccharide lipid A + H+ + UDP  (cytosol)

21. heptosyltransferase IV (LPS core synthesis), EC 2.4.1.56
   ADP-L-glycero-D-manno-heptose + glucosyl-glucosyl-galactosyl-glucosyl-inner core oligosaccharide lipid A → ADP + core oligosaccharide lipid A + H+  (cytosol)

22. D-glycero-D-manno-heptose 7-phosphate kinase, EC 2.7.1.167, 2.7.7.70
   ATP + D-Glycero-D-manno-heptose 7-phosphate → ADP + D-Glycero-D-manno-heptose 1,7-bisphosphate + H+  (cytosol)

23. D-glycero-D-manno-heptose 1,7-bisphosphate phosphatase, EC 3.1.3.82, 3.1.3.83
   D-Glycero-D-manno-heptose 1,7-bisphosphate + H2O → D-Glycero-D-manno-heptose 1-phosphate + phosphate  (cytosol)

24. D-glycero-D-manno-hepose 1-phosphate adenyltransferase, EC 2.7.1.167, 2.7.7.70
   ATP + D-Glycero-D-manno-heptose 1-phosphate + H+ → ADP-D-glycero-D-manno-heptose + Diphosphate  (cytosol)

25. ADP-D-glycero-D-manno-heptose epimerase, EC 5.1.3.20
   ADP-D-glycero-D-manno-heptose → ADP-L-glycero-D-manno-heptose  (cytosol)

26. 3-deoxy-manno-octulosonate-8-phosphatase, EC 3.1.3.45
   H2O + 3-Deoxy-D-manno-octulosonate 8-phosphate → 3-Deoxy-D-manno-2-octulosonate + phosphate  (cytosol)
   Genes: 0000000.0.peg.1445 or 0000000.0.peg.1966

27. 3-deoxy-manno-octulosonate cytidylyltransferase, EC 2.7.7.38
   CTP + 3-Deoxy-D-manno-2-octulosonate → CMP-3-deoxy-D-manno-octulosonate + Diphosphate  (cytosol)
   Genes: 0000000.0.peg.1151